One subsystem of Path2Models BMID000000141016, a genome-scale metabolic model of Thermodesulfobacterium sp. (strain OPB45): 38 reactions and 29 genes.
The model assigns no subsystems; reactions are grouped by the KEGG pathway of their KEGG reaction, so a group may be only a fragment of its pathway. Arrows are two-way because the pipeline did not curate directions.

1. D-fructose-1,6-bisphosphate D-glyceraldehyde-3-phosphate-lyase (glycerone-phosphate-forming), EC 4.1.2.13
   D-fructofuranose 1,6-bisphosphate(4-) <=> D-glyceraldehyde 3-phosphate + glycerone phosphate  (intracellular)
   Genes: TOPB45_0677

2. D-glyceraldehyde-3-phosphate:NAD+ oxidoreductase (phosphorylating), EC 1.2.1.12, 1.2.1.13, 1.2.1.59
   H(+) + NADH(2-) + 3-phosphonato-D-glyceroyl phosphate(4-) <=> D-glyceraldehyde 3-phosphate + NAD(+) + phosphate  (intracellular)
   Genes: TOPB45_1384 or TOPB45_1386

3. D-glyceraldehyde-3-phosphate aldose-ketose-isomerase, EC 5.3.1.1
   glycerone phosphate <=> D-glyceraldehyde 3-phosphate  (intracellular)
   Genes: TOPB45_0104

4. D-glyceraldehyde-3-phosphate:ferredoxin oxidoreductase, EC 1.2.7.5, 1.2.7.6
   2 H(+) + 3-phospho-D-glycerate + 2 reduced ferredoxin <=> 2 oxidized ferredoxin + H2O + D-glyceraldehyde 3-phosphate  (intracellular)
   Genes: TOPB45_0887

5. D-glyceraldehyde-3-phosphate:NADP+ oxidoreductase (phosphorylating), EC 1.2.1.13, 1.2.1.59
   H(+) + 3-phosphonato-D-glyceroyl phosphate(4-) + NADPH <=> NADP(+) + D-glyceraldehyde 3-phosphate + phosphate  (intracellular)
   Genes: TOPB45_1384 or TOPB45_1386

6. D-glyceraldehyde 3-phosphate:NADP+ oxidoreductase, EC 1.2.1.9
   H2O + NADP(+) + D-glyceraldehyde 3-phosphate <=> 2 H(+) + 3-phospho-D-glycerate + NADPH  (intracellular)
   Genes: TOPB45_0887

7. 2-Phospho-D-glycerate 2,3-phosphomutase, EC 5.4.2.1, 5.4.2.4
   3-phospho-D-glycerate <=> 2-phospho-D-glycerate  (intracellular)
   Genes: TOPB45_0850 or TOPB45_1613

8. 2-phospho-D-glycerate hydro-lyase (phosphoenolpyruvate-forming), EC 4.2.1.11
   H2O + phosphoenolpyruvate <=> 2-phospho-D-glycerate  (intracellular)
   Genes: TOPB45_0128

9. ATP:3-phospho-D-glycerate 1-phosphotransferase, EC 2.7.2.3
   3-phosphonato-D-glyceroyl phosphate(4-) + ADP <=> 3-phospho-D-glycerate + ATP  (intracellular)
   Genes: TOPB45_0105

10. Ethanol:NADP+ oxidoreductase, EC 1.1.1.1, 1.1.1.184, 1.1.1.191, 1.1.1.2, 1.1.1.21, 1.1.1.215, 1.1.1.263, 1.1.1.265, 1.1.1.283, 1.1.1.71, 1.1.1.72, 1.1.1.79, 1.1.1.91
   H(+) + NADPH + acetaldehyde <=> ethanol + NADP(+)  (intracellular)
   Genes: TOPB45_0244

11. ethanol:NAD+ oxidoreductase, EC 1.1.1.1, 1.1.1.6, 1.1.1.71, 1.1.1.78
   H(+) + NADH(2-) + acetaldehyde <=> ethanol + NAD(+)  (intracellular)
   Genes: TOPB45_0244

12. ethanol:cytochrome c oxidoreductase, EC 1.1.2.8
   2 H(+) + 2 ferrocytochrome c + acetaldehyde <=> 2 ferricytochrome c + ethanol  (intracellular)
   Genes: TOPB45_0244

13. ethanol:cytochrome c oxidoreductase, EC 1.1.2.7
   2 H(+) + 2 a reduced cytochrome cL + acetaldehyde <=> ethanol + 2 Cytochrome cL  (intracellular)
   Genes: TOPB45_0244

14. enzyme N6-(dihydrolipoyl)lysine:NAD+ oxidoreductase, EC 1.8.1.4
   H(+) + NADH(2-) + Enzyme N6-(lipoyl)lysine <=> dihydrolipoylprotein + NAD(+)  (intracellular)
   Genes: TOPB45_0670 or TOPB45_0671 or TOPB45_0672 or TOPB45_0673 or TOPB45_1598 or TOPB45_1599 or TOPB45_1600 or TOPB45_1601

15. acetyl-CoA:enzyme N6-(dihydrolipoyl)lysine S-acetyltransferase, EC 2.3.1.12
   dihydrolipoylprotein + acetyl-CoA(4-) <=> CoA + [Dihydrolipoyllysine-residue acetyltransferase] S-acetyldihydrolipoyllysine  (intracellular)
   Genes: TOPB45_1598 or TOPB45_1599 or TOPB45_1600 or TOPB45_1601

16. R03270, EC 1.2.4.1
   H(+) + [Dihydrolipoyllysine-residue acetyltransferase] S-acetyldihydrolipoyllysine + Thiamine diphosphate <=> 2-Hydroxyethyl-ThPP + Enzyme N6-(lipoyl)lysine  (intracellular)
   Genes: TOPB45_1598 or TOPB45_1599 or TOPB45_1600 or TOPB45_1601

17. pyruvate:thiamin diphosphate acetaldehydetransferase (decarboxylating), EC 1.2.4.1, 2.2.1.6, 4.1.1.1
   H(+) + H(+) + pyruvate + Thiamine diphosphate <=> CO(2) + 2-Hydroxyethyl-ThPP  (intracellular)
   Genes: TOPB45_1398 or TOPB45_1399 or TOPB45_1598 or TOPB45_1599 or TOPB45_1600 or TOPB45_1601

18. pyruvate:ferredoxin 2-oxidoreductase (CoA-acetylating), EC 1.2.7.-, 1.2.7.1
   H(+) + CO(2) + reduced ferredoxin + acetyl-CoA(4-) <=> CoA + oxidized ferredoxin + pyruvate  (intracellular)
   Genes: TOPB45_1598 or TOPB45_1599 or TOPB45_1600 or TOPB45_1601

19. ATP:pyruvate 2-O-phosphotransferase, EC 2.7.1.40
   pyruvate + ATP <=> H(+) + ADP + phosphoenolpyruvate  (intracellular)
   Genes: TOPB45_1042 or TOPB45_1011 or TOPB45_0109

20. ATP:oxaloacetate carboxy-lyase (transphosphorylating;phosphoenolpyruvate-forming), EC 4.1.1.49
   CO(2) + ADP + phosphoenolpyruvate <=> ATP + oxaloacetate  (intracellular)
   Genes: TOPB45_1582

21. GTP:oxaloacetate carboxy-lyase (adding GTP;phosphoenolpyruvate-forming), EC 4.1.1.32
   H(+) + oxaloacetate + GTP <=> CO(2) + GDP(2-) + phosphoenolpyruvate  (intracellular)
   Genes: TOPB45_1582

22. ITP:oxaloacetate carboxy-lyase (adding ITP; phosphoenolpyruvate-forming), EC 4.1.1.32, 4.1.1.49
   H(+) + CO(2) + phosphoenolpyruvate + IDP <=> ITP(3-) + oxaloacetate  (intracellular)
   Genes: TOPB45_1582

23. ATP:D-fructose-6-phosphate 1-phosphotransferase, EC 2.7.1.11
   H(+) + D-fructofuranose 1,6-bisphosphate(4-) + ADP <=> ATP + beta-D-fructofuranose 6-phosphate(2-)  (intracellular)
   Genes: TOPB45_1305 or TOPB45_0677

24. D-Fructose-1,6-bisphosphate 1-phosphohydrolase, EC 3.1.3.11
   H2O + D-fructofuranose 1,6-bisphosphate(4-) <=> beta-D-fructofuranose 6-phosphate(2-) + phosphate  (intracellular)
   Genes: TOPB45_0677 or TOPB45_1305

25. alpha-D-Glucose 6-phosphate ketol-isomerase, EC 5.3.1.9
   beta-D-fructofuranose 6-phosphate(2-) <=> alpha-D-glucose 6-phosphate(2-)  (intracellular)
   Genes: TOPB45_0294

26. alpha-D-Glucose 1-phosphate 1,6-phosphomutase, EC 5.4.2.10, 5.4.2.2, 5.4.2.5, 5.4.2.6, 5.4.2.8
   alpha-D-glucose 6-phosphate(2-) <=> alpha-D-glucose 1-phosphate(2-)  (intracellular)
   Genes: TOPB45_0214

27. alpha-D-Glucose 6-phosphate ketol-isomerase, EC 5.1.3.15, 5.3.1.9
   alpha-D-glucose 6-phosphate(2-) <=> beta-D-glucose 6-phosphate(2-)  (intracellular)
   Genes: TOPB45_0294

28. D-glucose-6-phosphate aldose-ketose-isomerase, EC 5.3.1.9
   beta-D-fructofuranose 6-phosphate(2-) <=> beta-D-glucose 6-phosphate(2-)  (intracellular)
   Genes: TOPB45_0294

29. ATP:beta-D-glucose 6-phosphotransferase, EC 2.7.1.1, 2.7.1.2
   H(+) + beta-D-glucose 6-phosphate(2-) + ADP <=> beta-D-glucose + ATP  (intracellular)
   Genes: TOPB45_0411

30. Polyphosphate:D-glucose 6-phosphotransferase, EC 2.7.1.63
   beta-D-glucose + an oligophosphate <=> an oligophosphate + beta-D-glucose 6-phosphate(2-)  (intracellular)
   Genes: TOPB45_0411

31. Polyphosphate:D-glucose 6-phosphotransferase, EC 2.7.1.63
   an oligophosphate + alpha-D-glucose <=> an oligophosphate + alpha-D-glucose 6-phosphate(2-)  (intracellular)
   Genes: TOPB45_0411

32. ATP:alpha-D-glucose 6-phosphotransferase, EC 2.7.1.1, 2.7.1.2
   H(+) + alpha-D-glucose 6-phosphate(2-) + ADP <=> ATP + alpha-D-glucose  (intracellular)
   Genes: TOPB45_0411

33. alpha-D-Glucose 6-phosphate phosphohydrolase, EC 3.1.3.9
   H2O + alpha-D-glucose 6-phosphate(2-) <=> phosphate + alpha-D-glucose  (intracellular)
   Genes: TOPB45_0411

34. ADP:D-glucose 6-phosphotransferase, EC 2.7.1.147
   H(+) + AMP + alpha-D-glucose 6-phosphate(2-) <=> ADP + alpha-D-glucose  (intracellular)
   Genes: TOPB45_0411

35. ADP:D-glucose 6-phosphotransferase, EC 2.7.1.147
   H(+) + AMP + beta-D-glucose 6-phosphate(2-) <=> beta-D-glucose + ADP  (intracellular)
   Genes: TOPB45_0411

36. ADP:D-fructose-6-phosphate 1-phosphotransferase, EC 2.7.1.146
   H(+) + AMP + D-fructofuranose 1,6-bisphosphate(4-) <=> ADP + beta-D-fructofuranose 6-phosphate(2-)  (intracellular)
   Genes: TOPB45_0677 or TOPB45_1305

37. Acetate:CoA ligase (AMP-forming), EC 6.2.1.1
   diphosphate(3-) + AMP + acetyl-CoA(4-) <=> CoA + acetate + ATP  (intracellular)
   Genes: TOPB45_0636

38. Acetate:CoA ligase (ADP-forming), EC 6.2.1.13
   CoA + acetate + ATP <=> acetyl-CoA(4-) + ADP + phosphate  (intracellular)
   Genes: TOPB45_0636

Genes: TOPB45_0677, TOPB45_0244, TOPB45_1042, TOPB45_1011, TOPB45_0109, TOPB45_0128, TOPB45_0850, TOPB45_1613, TOPB45_1384, TOPB45_1386, TOPB45_0104, TOPB45_1305, TOPB45_0294, TOPB45_0214, TOPB45_0411, TOPB45_0105, TOPB45_0887, TOPB45_1598, TOPB45_1599, TOPB45_1600, TOPB45_1601, TOPB45_0636, TOPB45_1398, TOPB45_1399, TOPB45_1582, TOPB45_0670, TOPB45_0671, TOPB45_0672, TOPB45_0673

Subsystem: Glycolysis / Gluconeogenesis